One subsystem of R. opacus model A (LBLQMM/RhodococcusGSM), a genome-scale metabolic model of an organism or community that the file does not name: 8 reactions and 10 genes.
The model file names no subsystems; reactions are grouped by the subsystem or pathway that their identifiers have in BiGG, VMH, KEGG or MetaCyc, so a group may be only a fragment of its pathway.

1. Isocitrate lyase, EC 4.1.3.1
   Isocitrate -> Glyoxylate + Succinate  (cytosol)
   Genes: WP_005251848.1

2. Malate synthase, EC 2.3.3.9
   Acetyl-CoA + Glyoxylate + H2O -> CoA + H+ + L-Malate  (cytosol)
   Genes: WP_025432825.1

3. Malic enzyme (NAD), EC 1.1.1.38, 1.1.1.39
   L-Malate + NAD+ -> CO2 + NADH + Pyruvate  (cytosol)
   Genes: WP_005249923.1

4. Malic enzyme (NADP), EC 1.1.1.40
   L-Malate + NADP+ -> CO2 + NADPH + Pyruvate  (cytosol)
   Genes: WP_005249923.1 or WP_005251018.1

5. Inorganic diphosphatase, EC 3.6.1.1
   H2O + Diphosphate -> H+ + 2 Phosphate  (cytosol)
   Genes: WP_005238835.1 or WP_005238854.1 or WP_005244982.1

6. Inorganic triphosphatase, EC 3.6.1.25
   H2O + Inorganic triphosphate -> H+ + Phosphate + Diphosphate  (cytosol)
   Genes: WP_005238854.1

7. Phosphoenolpyruvate carboxylase, EC 4.1.1.31
   CO2 + H2O + Phosphoenolpyruvate -> H+ + Oxaloacetate + Phosphate  (cytosol)
   Genes: WP_025432533.1 or WP_085990793.1

8. Phosphoenolpyruvate carboxykinase, EC 4.1.1.49
   ATP + Oxaloacetate -> ADP + CO2 + Phosphoenolpyruvate  (cytosol)
   Genes: WP_005243743.1

Subsystem: Anaplerotic Reactions